One subsystem of NL_bin_10_pep (JianfengLiu1/Biohydrogen_GEMs_iMeta), a genome-scale metabolic model of an organism or community that the file does not name: 16 reactions and 2 genes.
The model file names no subsystems; reactions are grouped by the subsystem or pathway that their identifiers have in BiGG, VMH, KEGG or MetaCyc, so a group may be only a fragment of its pathway.

- Cytidine + DATP → CMP + DADP + H+ in the cytosol. DATP:cytidine 5'-phosphotransferase (EC 2.7.1.48), encoded by NL_bin_10_GM001772.
- DATP + Uridine → DADP + H+ + UMP in the cytosol. DATP:uridine 5'-phosphotransferase (EC 2.7.1.48), encoded by NL_bin_10_GM001772.
- DCMP + H2O + H+ → DUMP + Ammonium in the cytosol. DCMP deaminase (EC 3.5.4.12), encoded by NL_bin_10_GM001584.
- Cytidine + DCTP → CMP + DCDP + H+ in the cytosol. DCTP:cytidine 5'-phosphotransferase (EC 2.7.1.48), encoded by NL_bin_10_GM001772.
- CTP + H2O + H+ → Ammonium + UTP in the cytosol. DCTP deaminase (EC 3.5.4.13), no gene assigned.
- Cytidine + UTP → CMP + H+ + UDP in the cytosol. UTP:cytidine 5'-phosphotransferase (EC 2.7.1.48), encoded by NL_bin_10_GM001772.
- Uridine + UTP → H+ + UDP + UMP in the cytosol. UTP:uridine 5'-phosphotransferase (EC 2.7.1.48), encoded by NL_bin_10_GM001772.
- DCTP + Uridine → DCDP + H+ + UMP in the cytosol. DCTP:uridine 5'-phosphotransferase (EC 2.7.1.48), encoded by NL_bin_10_GM001772.
- Cytidine + DGTP → CMP + DGDP + H+ in the cytosol. DGTP:cytidine 5'-phosphotransferase (EC 2.7.1.48), encoded by NL_bin_10_GM001772.
- DGTP + Uridine → DGDP + H+ + UMP in the cytosol. DGTP:uridine 5'-phosphotransferase (EC 2.7.1.48), encoded by NL_bin_10_GM001772.
- Cytidine + DTTP → CMP + DTDP + H+ in the cytosol. DTTP:cytidine 5'-phosphotransferase (EC 2.7.1.48), encoded by NL_bin_10_GM001772.
- DTTP + Uridine → DTDP + H+ + UMP in the cytosol. DTTP:uridine 5'-phosphotransferase (EC 2.7.1.48), encoded by NL_bin_10_GM001772.
- Cytidine + DUTP ⇌ CMP + DUDP + H+ in the cytosol. DUTP:cytidine 5'-phosphotransferase (EC 2.7.1.48), encoded by NL_bin_10_GM001772.
- DUTP + Uridine → DUDP + H+ + UMP in the cytosol. DUTP:uridine 5'-phosphotransferase (EC 2.7.1.48), encoded by NL_bin_10_GM001772.
- Cytidine + ITP → CMP + H+ + IDP in the cytosol. ITP:cytidine 5'-phosphotransferase (EC 2.7.1.48), encoded by NL_bin_10_GM001772.
- ITP + Uridine → H+ + IDP + UMP in the cytosol. Uridine kinase (ITP:Uridine) (EC 2.7.1.48), encoded by NL_bin_10_GM001772.

Subsystem: Pyrimidine metabolism